Peptidoglycan biosynthesis in Finegoldia magna
Subsystem of 1260.177 (emmamglass/Bacterial_Pathogens_GENRE_Database), a genome-scale metabolic model of Finegoldia magna. It holds 10 reactions and 16 genes.
The model file names no subsystems; reactions are grouped by the subsystem or pathway that their identifiers have in BiGG, VMH, KEGG or MetaCyc, so a group may be only a fragment of its pathway.
The model names genes by KEGG entries, such as slac:SKTS_14590. These are probably homologs, not this organism's own genes.

reaction | equation | compartment | EC | gene rule | PMID
Udp-N-Acetylmuramoyl-L-Alanyl-D-Glutamyl-L-Lysine:Alanyl-D-Alanine Ligase (Adp-Forming) | UDP-N-acetylmuramoyl-L-alanyl-D-glutamyl-L-lysine + ATP + Ala-Ala <=> UDP-N-acetylmuramoyl-L-alanyl-D-glutamyl-L-lysyl-D-alanyl-D-alanine + ADP + Phosphate + H+ | cytosol | 6.3.2.10 | slac:SKTS_14590 or fma:FMG_0262 or hmo:HM1_1592 or halk:CUU95_12670 | -
[Poly-N-Acetyl-D-Glucosaminyl-(1->4)-(N-Acetyl-D-Muramoylpentapeptide)]-Diphosphoundecaprenol:[N-Acetyl-D-Glucosaminyl-(1->4)-N-Acetyl-D-Muramoylpentapeptide]-Diphosphoundecaprenol Polysaccharidetransferase | Bactoprenyl diphosphate => Undecaprenyl-diphospho-N-acetylmuramoyl--N-acetylglucosamine-L-ala-D-glu-meso-2-6-diaminopimeloyl-D-ala-D-ala | cytosol | 2.4.1.129 | fma:FMG_1028 or cpy:Cphy_1337 or nmv:NITMOv2_4097 or dae:Dtox_2305 or dor:Desor_4727 | -
Udp-N-Acetyl-D-Glucosamine:Undecaprenyl-Diphospho-N-Acetylmuramoyl-L-Alanyl-Gamma-D-Glutamyl-Meso-2,6-Diaminopimeloyl-D-Alanyl-D-Alanine 4-Beta-N-Acetylglucosaminlytransferase | Undecaprenyl-diphospho-N-acetylmuramoyl-L-alanyl-D-glutamyl-meso-2-6-diaminopimeloyl-D-alanyl-D-alanine + UDP-N-acetylglucosamine <=> Undecaprenyl-diphospho-N-acetylmuramoyl--N-acetylglucosamine-L-ala-D-glu-meso-2-6-diaminopimeloyl-D-ala-D-ala + UDP | cytosol | 2.4.1.227 | lxy:O159_16300 or fma:FMG_0617 | -
Undecaprenyl-diphosphate phosphohydrolase | Bactoprenyl diphosphate + H2O => Phosphate + 2 H+ + Undecaprenylphosphate | cytosol | 3.6.1.27 | fma:FMG_0567 or cpr:CPR_1102 or spos:DV702_12480 | -
Udpmurac(Oyl-L-Ala-D-Gamma-Glu-L-Lys-D-Ala-D-Ala):Undecaprenyl-Phosphate Phospho-N-Acetylmuramoyl-Pentapeptide-Transferase | Undecaprenylphosphate + UDPMurAc(oyl-L-Ala-D-gamma-Glu-L-Lys-D-Ala-D-Ala) <=> MurAc(oyl-L-Ala-D-gamma-Glu-L-Lys-D-Ala-D-Ala)-diphospho- undecaprenol + UMP | cytosol | 2.7.8.13 | fma:FMG_0614 | -
Udp-N-Acetylmuramoyl-L-Alanyl-Gamma-D-Glutamyl-Meso-2,6-Diaminopimeloyl-D-Alanyl-D-Alanine:Undecaprenyl-Phosphate Phospho-N-Acetylmuramoyl-Pentapeptide-Transferase | Undecaprenylphosphate + UDP-N-acetylmuramoyl-L-alanyl-D-glutamyl-6-carboxy-L-lysyl-D-alanyl- D-alanine <=> Undecaprenyl-diphospho-N-acetylmuramoyl-L-alanyl-D-glutamyl-meso-2-6-diaminopimeloyl-D-alanyl-D-alanine + UMP | cytosol | 2.7.8.13 | fma:FMG_0614 | -
Udp-N-Acetyl-D-Glucosamine:N-Acetyl-Alpha-D-Muramyl(Oyl-L-Ala-Gamma-D-Glu-L-Lys-D-Ala-D-Ala)-Diphosphoundecaprenol 4-Beta-N-Acetylglucosaminlytransferase | UDP-N-acetylglucosamine + MurAc(oyl-L-Ala-D-gamma-Glu-L-Lys-D-Ala-D-Ala)-diphospho- undecaprenol <=> Undecaprenyl-diphospho-N-acetylmuramoyl-(N-acetylglucosamine)-L-alanyl-gamma-D-glutamyl-L-lysyl-D-alanyl-D-alanine + UDP | cytosol | 2.4.1.227 | lxy:O159_16300 or fma:FMG_0617 | -
glycyl-tRNA:undecaprenyl-diphospho-N-acetylmuramoyl-(N-acetylglucosamine)-L-alanyl-D-isoglutaminyl-L-lysyl-D-alanyl-D-alanine N6-glycyltransferase | Undecaprenyl-diphospho-N-acetylmuramoyl-(N-acetylglucosamine)-L-alanyl-D-isoglutaminyl-L-lysyl-D-alanyl-D-alanine + Glycyl-tRNA(Gly) <=> Und-PP-MurNAc-(GlcNAc)-L-Ala-D-isoglutaminyl-L-Lys-(Gly)-D-Ala-D-Ala + H+ + tRNA(Gly) | cytosol | 2.3.2.16 | fma:FMG_0801 | -
UDP-N-acetylmuramoyl-L-alanyl-D-glutamate:L-lysine ligase | ATP + L-Lysine + UDP-N-acetylmuramoyl-L-alanyl-D-glutamate => UDP-N-acetylmuramoyl-L-alanyl-gamma-D-glutamyl-L-lysine + ADP + Phosphate + H+ | cytosol | 6.3.2.7 | - | -
UDP-N-acetylmuramoyl-L-alanyl-D-glutamyl-L-lysine:alanyl-D-alanine | ATP + Ala-Ala + UDP-N-acetylmuramoyl-L-alanyl-gamma-D-glutamyl-L-lysine => UDPMurAc(oyl-L-Ala-D-gamma-Glu-L-Lys-D-Ala-D-Ala) + ADP + Phosphate + H+ | cytosol | 6.3.2.10 | - | -

Genes: slac:SKTS_14590, fma:FMG_0262, hmo:HM1_1592, halk:CUU95_12670, fma:FMG_1028, cpy:Cphy_1337, nmv:NITMOv2_4097, dae:Dtox_2305, dor:Desor_4727, fma:FMG_0614, lxy:O159_16300, fma:FMG_0617, fma:FMG_0567, cpr:CPR_1102, spos:DV702_12480, fma:FMG_0801